A KEGG organism pathway
Organism: Planctomyces sp. SH-PL14 (Prokaryotes > Bacteria > Planctomycetota > Planctomyces)
Projected from a reference pathway through KEGG orthologs, so not all of it need apply to this organism.

[Interactions and regulation (reference wiring, genes placed by orthology)]
  beta-Lactam antibiotics inhibits spoVD, penA and the complex of bepF_5 + cusC_2.
  beta-Lactam antibiotics activates blaR1_11 group (blaR1_11, blaR1_9, mecR1_2, blaR1_5, blaR1_6, acrE_2, blaR1_2, mecR1_3, blaR1_7, blaR1_8, blaR1_3, VT03_08955 [blaR1], VT03_23260 [blaR1]).
  blaR1_11 group inhibits copY_1 group (copY_1, blaI_3, blaI_11, blaI_4, blaI_1, blaI_5, blaI_7, mecI_2, blaI_9, blaI_6, blaI_2, blaI_8, blaI_10, mecI_3, mecI_1).

[Genes]
  blaR1_11 (VT03_27250): Regulatory protein BlaR1 [K02172]
  blaR1_9 (VT03_22780): Regulatory protein BlaR1 [K02172]
  mecR1_2 (VT03_22100): Methicillin resistance mecR1 protein [K02172]
  VT03_08955: translocation protein TolB [K02172]
  blaR1_5 (VT03_11665): Regulatory protein BlaR1 [K02172]
  VT03_23260: BlaR1 peptidase M56 [K02172]
  blaR1_6 (VT03_12165): Regulatory protein BlaR1 [K02172]
  acrE_2 (VT03_22420): Multidrug export protein AcrE precursor [K02172]
  blaR1_2 (VT03_03505): Regulatory protein BlaR1 [K02172]
  mecR1_3 (VT03_23700): Methicillin resistance mecR1 protein [K02172]
  blaR1_7 (VT03_15655): Regulatory protein BlaR1 [K02172]
  blaR1_8 (VT03_22600): Regulatory protein BlaR1 [K02172]
  blaR1_3 (VT03_06055): Regulatory protein BlaR1 [K02172]
  copY_1 (VT03_01235): Transcriptional repressor CopY [K02171]
  blaI_3 (VT03_10390): Penicillinase repressor [K02171]
  blaI_11 (VT03_27245): Penicillinase repressor [K02171]
  blaI_4 (VT03_11660): Penicillinase repressor [K02171]
  blaI_1 (VT03_03510): Penicillinase repressor [K02171]
  blaI_5 (VT03_12170): Penicillinase repressor [K02171]
  blaI_7 (VT03_22415): Penicillinase repressor [K02171]
  mecI_2 (VT03_22605): Methicillin resistance regulatory protein MecI [K02171]
  blaI_9 (VT03_23255): Penicillinase repressor [K02171]
  blaI_6 (VT03_15650): Penicillinase repressor [K02171]
  blaI_2 (VT03_08960): Penicillinase repressor [K02171]
  blaI_8 (VT03_22785): Penicillinase repressor [K02171]
  blaI_10 (VT03_23695): Penicillinase repressor [K02171]
  mecI_3 (VT03_23490): Methicillin resistance regulatory protein MecI [K02171]
  mecI_1 (VT03_19245): Methicillin resistance regulatory protein MecI [K02171]
  bepF_5 (VT03_30380): Efflux pump periplasmic linker BepF [K03585]
  cusC_2 (VT03_30390): Cation efflux system protein CusC precursor [K18139]
  spoVD (VT03_24725): Stage V sporulation protein D [K05515; EC 3.4.16.4]
  penA (VT03_24170): Penicillin-binding protein 2 [K03587; EC 3.4.16.4]

This pathway is beta-Lactam resistance - Planctomyces sp. SH-PL14.
KEGG pathway pls01501
Class: Human Diseases > Drug resistance: antimicrobial
